GCA_001729785.1 (dienerlab/2026_strain_course): photorespiration II
Organism: an organism or community that the file does not name
10 reactions and 10 genes.

- H2O + 2-Phosphoglycolate => Phosphate + Glycolate in the cytosol. 2-Phosphoglycolate phosphohydrolase (EC 3.1.3.18), encoded by CP017183_1_3973.
- NAD + Glycolate => H+ + Glyoxalate + NADH in the cytosol. Glycolate:NAD+ oxidoreductase (EC 1.1.1.26), encoded by CP017183_1_1528 or CP017183_1_215.
- Glycolate + Ubiquinone-8 => Glyoxalate + Ubiquinol-8 in the cytosol. Glycolate oxidase (EC 1.1.99.14), no gene assigned.
- H+ + FAD + Glycolate => Glyoxalate + FADH2 in the cytosol. Glycolate:(FAD) 2-oxidoreductase (EC 1.1.99.14), no gene assigned.
- NAD + Glycerate <=> H+ + NADH + Hydroxypyruvate in the cytosol. D-Glycerate:NAD+ 2-oxidoreductase (EC 1.1.1.26), encoded by CP017183_1_1528 or CP017183_1_215.
- ATP + Glycerate => H+ + ADP + 2-Phospho-D-glycerate in the cytosol. ATP:(R)-glycerate 2-phosphotransferase (EC 2.7.1.165), encoded by CP017183_1_3435 or CP017183_1_3747.
- 2-Phospho-D-glycerate <=> 3-Phosphoglycerate in the cytosol. 2-Phospho-D-glycerate 2,3-phosphomutase (EC 5.4.2.12), encoded by CP017183_1_1261 or CP017183_1_150.
- H2O + Glycine + 5-10-Methylenetetrahydrofolate <=> L-Serine + Tetrahydrofolate in the cytosol. 5,10-Methylenetetrahydrofolate:glycine hydroxymethyltransferase (EC 2.1.2.1), encoded by CP017183_1_3153.
- L-Serine + H4MPT => H2O + Glycine + 5,10-Methylenetetrahydromethanopterin in the cytosol. 5,10-methylenetetrahydromethanopterin:glycine hydroxymethyltransferase (EC 2.1.2.1), encoded by CP017183_1_3153. Closed in the default model.
- NAD + Glycine + Tetrahydrofolate => CO2 + NH3 + NADH + 5-10-Methylenetetrahydrofolate in the cytosol. glycine synthase (EC 1.4.4.2), encoded by CP017183_1_3546 or CP017183_1_3536.